Tropane, piperidine and pyridine alkaloid biosynthesis in Corynebacterium pseudotuberculosis 3/99-5
Subsystem of Path2Models BMID000000140262, a genome-scale metabolic model of Corynebacterium pseudotuberculosis 3/99-5. It holds 4 reactions and 6 genes.
The model assigns no subsystems; reactions are grouped by the KEGG pathway of their KEGG reaction, so a group may be only a fragment of its pathway. Arrows are two-way because the pipeline did not curate directions.

- 2-oxoglutarate + L-phenylalanine <=> keto-phenylpyruvate + L-glutamate in the intracellular. L-Phenylalanine:2-oxoglutarate aminotransferase (EC 2.6.1.1, 2.6.1.24, 2.6.1.42, 2.6.1.5, 2.6.1.57, 2.6.1.58, 2.6.1.60, 2.6.1.7, 2.6.1.9), encoded by Cp3995_0123 or Cp3995_1397 or Cp3995_1533 or MetaCyc_GJTM_154_MONOMER or MetaCyc_GJTM_128_MONOMER.
- pyruvate + L-phenylalanine <=> keto-phenylpyruvate + L-alanine zwitterion in the intracellular. L-phenylalanine:pyruvate aminotransferase (EC 2.6.1.58), encoded by Cp3995_0123 or Cp3995_1397 or Cp3995_1533.
- H(+) + L-lysinium(1+) <=> CO(2) + cadaverine in the intracellular. L-lysine carboxy-lyase (cadaverine-forming) (EC 4.1.1.18), encoded by MetaCyc_GJTM_815_MONOMER.
- H(+) + H2O + L-1-piperideine-6-carboxylate <=> allysine zwitterion in the intracellular. (S)-2-Amino-6-oxohexanoate hydro-lyase (spontaneous) (EC 1.4.1.18), no gene assigned.